Glycosaminoglycan biosynthesis - chondroitin sulfate / dermatan sulfate in an organism or community that the file does not name
Subsystem of KEGGModel (opencobra/cobratoolbox), a genome-scale metabolic model of an organism or community that the file does not name. It holds 8 reactions.
The model file names no subsystems; reactions are grouped by the subsystem or pathway that their identifiers have in BiGG, VMH, KEGG or MetaCyc, so a group may be only a fragment of its pathway.

reaction | equation | compartment | EC | gene rule | PMID
R04104: Chondroitin-D-glucuronate 5-epimerase | Chondroitin <=> Dermatan | cytosol | - | - | -
R05925 | Protein serine + UDP-xylose <=> UDP + (Xyl)1(Ser)1 | cytosol | - | - | -
R05926 | UDP-galactose + (Xyl)1(Ser)1 <=> UDP + (Gal)1(Xyl)1(Ser)1 | cytosol | - | - | -
R05927 | UDP-galactose + (Gal)1(Xyl)1(Ser)1 <=> UDP + (Gal)2(Xyl)1(Ser)1 | cytosol | - | - | -
R05928 | (Gal)2(Xyl)1(Ser)1 + UDPglucuronate <=> UDP + (Gal)2(GlcA)1(Xyl)1(Ser)1 | cytosol | - | - | -
R05929 | UDP-N-acetyl-D-galactosamine + (Gal)2(GlcA)1(Xyl)1(Ser)1 <=> UDP + (Gal)2(GalNAc)1(GlcA)1(Xyl)1(Ser)1 | cytosol | - | - | -
R05931 | UDPglucuronate + (Gal)2(GalNAc)1(GlcA)1(Xyl)1(Ser)1 <=> UDP + (Gal)2(GalNAc)1(GlcA)2(Xyl)1(Ser)1 | cytosol | - | - | -
R05932 | UDP-N-acetyl-D-galactosamine + (Gal)2(GalNAc)1(GlcA)2(Xyl)1(Ser)1 <=> UDP + (Gal)2(GalNAc)2(GlcA)2(Xyl)1(Ser)1 | cytosol | - | - | -